One subsystem of iCTH775 (maranasgroup/iCTH669), a genome-scale metabolic model of an organism or community that the file does not name: 7 reactions and 8 genes.
The model file names no subsystems; reactions are grouped by the subsystem or pathway that their identifiers have in BiGG, VMH, KEGG or MetaCyc, so a group may be only a fragment of its pathway.

- N Acetyl D glucosamine1 phosphate c + UTP_c → PPi_c + UDP N acetylglucosamine c in the cytosol. UTP:N-acetyl-alpha-D-glucosamine-1-phosphate uridylyltransferase (EC 2.7.7.23), encoded by CLO1313_RS01110_CDS_1 [CLO1313_RS01110].
- UDPglucuronate_c ⇌ UDP-L-iduronate in the cytosol. UDP-glucuronate 5-epimerase (EC 5.1.3.12), encoded by CLO1313_RS10115_CDS_1 [CLO1313_RS10115] or CLO1313_RS04570_CDS_1 [CLO1313_RS04570].
- NeuNGc + CTP_c → CMP-NeuNGc + H plus c + PPi_c in the cytosol. CTP:N-glycoloylneuraminate cytidylyltransferase (EC 2.7.7.43), encoded by CLO1313_RS01160_CDS_1 [CLO1313_RS01160].
- H plus c + NADH_c + UDP N acetylglucosamine enolpyruvate c → NAD_c + UDP MurNAc c in the cytosol. UDP-N-acetylmuramate:NAD+ oxidoreductase (EC 1.1.1.158), encoded by CLO1313_RS10735_CDS_1 [CLO1313_RS10735].
- H2O_c + 2 NAD_c + UDP N acetyl D galactosamine c ⇌ 3 H plus c + 2 NADH_c + UDP N acetyl D galactosaminuronic acid c in the cytosol. UDP-N-acetyl-D-galactosamine dehydrogenase (EC 1.1.1.-), encoded by CLO1313_RS15260_CDS_1 [CLO1313_RS15260].
- CDP 4 dehydro 6 deoxy D glucose c + H plus c + NADPH_c → CDP 4 dehydro 3 6 dideoxy D glucose c + H2O_c + NADP_c in the cytosol. CDP 4 dehydro 6 deoxyglucose reductase (NADP) (EC 1.17.1.1), encoded by CLO1313_RS00755_CDS_1 [CLO1313_RS00755].
- D Glucosamine phosphate c + H2O_c → D fructose 6 phosphate c + NH3_c in the cytosol. D-glucosamine-6-phosphate aminohydrolase (ketol isomerizing) (EC 3.5.99.6), encoded by CLO1313_RS10970_CDS_1 [CLO1313_RS10970].

Subsystem: Amino sugar and nucleotide sugar metabolism